Pathway: Lysine degradation - Streptococcus mutans UA159-FR
KEGG pathway smua00310
Organism: Streptococcus mutans UA159-FR (Prokaryotes > Bacteria > Bacilli > Streptococcus)
The steps and any description are KEGG's general ones. This genome's genes are matched to them by orthology.
Class: Metabolism > Amino acid metabolism

## Reactions
  5-Oxopentanoate <=> Glutarate. 5-Oxopentanoate + NAD+ + H2O <=> Glutarate + NADH + H+ (R02401, EC 1.2.1.20). Catalysed by succinate-semialdehyde dehydrogenase / glutarate-semialdehyde dehydrogenase: gabD (SMUFR_1845).
  L-Lysine <=> D-Lysine (R00460, EC 5.1.1.10). Catalysed by amino-acid racemase: SMUFR_0047.
  Enzyme N6-(dihydrolipoyl)lysine => Enzyme N6-(lipoyl)lysine. Enzyme N6-(dihydrolipoyl)lysine + NAD+ <=> Enzyme N6-(lipoyl)lysine + NADH + H+ (R07618, EC 1.8.1.4). Catalysed by dihydrolipoyl dehydrogenase: pdhD (SMUFR_0107), SMUFR_1237.
